Ubiquinone and other terpenoid-quinone biosynthesis - Helicobacter pylori 35A
KEGG pathway hpo00130
Organism: Helicobacter pylori 35A (Prokaryotes > Bacteria > Campylobacterota > Helicobacter)
Projected from a reference pathway through KEGG orthologs, so not all of it need apply to this organism.
Class: Metabolism > Metabolism of cofactors and vitamins

[Menaquinone biosynthesis, modified futalosine pathway (module M00931, complete in this genome)]
1) Chorismate => 3-[(1-Carboxyvinyl)oxy]benzoate. Chorismate <=> 3-[(1-Carboxyvinyl)oxy]benzoate + H2O (R10666, EC 4.2.1.151). Catalysed by chorismate dehydratase: HMPREF4655_20821.
2) 3-[(1-Carboxyvinyl)oxy]benzoate => 6-Amino-6-deoxyfutalosine. S-Adenosyl-L-methionine + 3-[(1-Carboxyvinyl)oxy]benzoate + H2O <=> 6-Amino-6-deoxyfutalosine + L-Methionine + HCO3- (R10667, EC 2.5.1.120). Catalysed by aminodeoxyfutalosine synthase: HMPREF4655_20946.
3) 6-Amino-6-deoxyfutalosine => Dehypoxanthine futalosine. 6-Amino-6-deoxyfutalosine + H2O <=> Dehypoxanthine futalosine + Adenine (R10668, EC 3.2.2.30). Catalysed by adenosylhomocysteine/aminodeoxyfutalosine nucleosidase: mtnN (HMPREF4655_20365).
4) Dehypoxanthine futalosine => Cyclic dehypoxanthine futalosine. Dehypoxanthine futalosine + S-Adenosyl-L-methionine <=> Cyclic dehypoxanthine futalosine + 5'-Deoxyadenosine + L-Methionine (R08588, EC 1.21.98.1). Catalysed by cyclic dehypoxanthinyl futalosine synthase: HMPREF4655_20944.
5) Cyclic dehypoxanthine futalosine => 1,4-Dihydroxy-6-naphthoate. Cyclic dehypoxanthine futalosine <=> 1,4-Dihydroxy-6-naphthoate + Glycerone (R08589, EC 4.1.99.29). Catalysed by 5,8-dihydroxy-2-naphthoate synthase: HMPREF4655_20395.

[Further reactions]
* 4-Hydroxybenzoate + all-trans-Polyprenyl diphosphate => 4-Hydroxy-3-polyprenylbenzoate. all-trans-Polyprenyl diphosphate + 4-Hydroxybenzoate <=> 4-Hydroxy-3-polyprenylbenzoate + Diphosphate (R05000, EC 2.5.1.39). Catalysed by 4-hydroxybenzoate polyprenyltransferase: HMPREF4655_20254.
* 2-Methoxy-6-all-trans-polyprenyl-1,4-benzoquinol => 5-Methoxy-2-methyl-3-(all-trans-polyprenyl)benzene-1,4-diol. S-Adenosyl-L-methionine + 2-Methoxy-6-all-trans-polyprenyl-1,4-benzoquinol <=> S-Adenosyl-L-homocysteine + 5-Methoxy-2-methyl-3-(all-trans-polyprenyl)benzene-1,4-diol (R09737, EC 2.1.1.201). Catalysed by demethylmenaquinone methyltransferase / 2-methoxy-6-polyprenyl-1,4-benzoquinol methylase: ubiE (HMPREF4655_20081).
* Demethylmenaquinol => Menaquinol. Demethylmenaquinol + S-Adenosyl-L-methionine <=> Menaquinol + S-Adenosyl-L-homocysteine (R09736, EC 2.1.1.163). Catalysed by demethylmenaquinone methyltransferase / 2-methoxy-6-polyprenyl-1,4-benzoquinol methylase: ubiE.
* 4-Hydroxy-3-polyprenylbenzoate => 2-Polyprenylphenol. 2-Polyprenylphenol + CO2 <=> 4-Hydroxy-3-polyprenylbenzoate (R04985, EC 4.1.1.98). Catalysed by 4-hydroxy-3-polyprenylbenzoate decarboxylase: HMPREF4655_21248; flavin prenyltransferase: HMPREF4655_20074.
* 6-Amino-6-deoxyfutalosine => Futalosine. 6-Amino-6-deoxyfutalosine + H2O <=> Futalosine + Ammonia (R10695, EC 3.5.4.40). Catalysed by aminodeoxyfutalosine deaminase: HMPREF4655_20509.
* 2-Polyprenyl-6-methoxy-1,4-benzoquinone + S-Adenosyl-L-methionine <=> 2-Polyprenyl-3-methyl-6-methoxy-1,4-benzoquinone + S-Adenosyl-L-homocysteine (R08774). Catalysed by demethylmenaquinone methyltransferase / 2-methoxy-6-polyprenyl-1,4-benzoquinol methylase: ubiE.

[Modules complete in this genome]
* Menaquinone biosynthesis, modified futalosine pathway (M00931)
